Model Exported from COBRA Toolbox (hongzhonglu/yeast_GEM_multi_omics_analysis): Folate biosynthesis
Organism: Saccharomyces cerevisiae S288C
10 reactions and 7 genes.

- chorismate + L-glutamine → 4-amino-4-deoxychorismate + L-glutamate in the cytoplasm. 4-amino-4-deoxychorismate synthase, encoded by ABZ1.
- 4-amino-4-deoxychorismate → 4-aminobenzoate + H+ + pyruvate in the cytoplasm. 4-aminobenzoate synthase, encoded by ABZ2.
- 7,8-dihydropteroate + ATP + L-glutamate → ADP + dihydrofolic acid + H+ + phosphate in the cytoplasm. dihydrofolate synthase, encoded by FOL3. MetaNetX ID curated (PR #220)
- dihydrofolic acid + H+ + NADPH → NADP(+) + THF in the cytoplasm. dihydrofolate reductase, encoded by DFR1.
- dihydrofolic acid + H+ + NADPH → NADP(+) + THF in the cytoplasm. dihydrofolate reductase, encoded by DFR1.
- 7,8-dihydroneopterin → 2-amino-6-(hydroxymethyl)-7,8-dihydropteridin-4-ol + glycolaldehyde in the cytoplasm. dihydroneopterin aldolase, encoded by FOL1.
- 2-amino-6-(hydroxymethyl)-7,8-dihydropteridin-4-ol + 4-aminobenzoate → 7,8-dihydropteroate + H2O in the cytoplasm. dihydropteroate synthase, encoded by FOL1. MetaNetX ID curated (PR #220)
- GTP + H2O → 7,8-dihydroneopterin 3'-triphosphate + formate + H+ in the cytoplasm. GTP cyclohydrolase I, encoded by FOL2.
- 7,8-dihydroneopterin 3'-triphosphate + H2O → 7,8-dihydroneopterin 3'-phosphate + diphosphate + H+ in the cytoplasm. dihydroneopterin triphosphate pyrophosphatase, no gene assigned.
- 7,8-dihydroneopterin 3'-phosphate + H2O → 7,8-dihydroneopterin + phosphate in the cytoplasm. dihydroneopterin monophosphate dephosphorylase, encoded by GET3. MetaNetX ID curated (PR #220)

Genes: ABZ1, ABZ2, DFR1, FOL3, FOL1, GET3, FOL2